One subsystem of SRR9220364.asm1 (Gibbons-Lab/2021_microbiome_course_data), a genome-scale metabolic model of an organism or community that the file does not name: 11 reactions and 15 genes.
The model file names no subsystems; reactions are grouped by the subsystem or pathway that their identifiers have in BiGG, VMH, KEGG or MetaCyc, so a group may be only a fragment of its pathway.

reaction | equation | compartment | EC | gene rule | PMID
ATP synthase (four protons for one ATP) (periplasm) | ADP [cytosol] + 4 H+ [periplasm] + Phosphate [cytosol] <-> ATP [cytosol] + H2O [cytosol] + 3 H+ [cytosol] | several | 3.6.3.14 | k141_28_25 and k141_28_26 and k141_28_27 | -
Calcium transport via ABC system | ATP [cytosol] + Calcium [extracellular space] + H2O [cytosol] -> ADP [cytosol] + Calcium [cytosol] + H+ [cytosol] + Phosphate [cytosol] | several | 3.6.3.8 | k141_6_2 | -
NAD transhydrogenase | NAD+ + NADPH -> NADH + NADP+ | cytosol | 1.6.1.1, 1.6.1.2, 1.6.1.3 | k141_9_291 or (k141_9_291 and k141_9_293) or (k141_9_291 and k141_9_292 and k141_9_293) | -
Polyphosphate kinase | ATP + Phosphate -> ADP + Diphosphate | cytosol | - | k141_24_326 or k141_9_132 | -
Polyphosphate kinase | ATP + Diphosphate -> ADP + Inorganic triphosphate | cytosol | - | k141_24_326 or k141_9_132 | -
Succinate dehyrdogenase | FADH2 + Ubiquinone-8 -> FAD + Ubiquinol-8 | cytosol | - | k141_9_149 and k141_9_150 | -
Succinate dehydrogenase (irreversible) | Ubiquinone-8 + Succinate -> Fumarate + Ubiquinol-8 | cytosol | - | k141_9_150 or (k141_9_149 and k141_9_150) | -
NAD(P) transhydrogenase (periplasm) | 2 H+ [periplasm] + NADH [cytosol] + NADP+ [cytosol] -> 2 H+ [cytosol] + NAD+ [cytosol] + NADPH [cytosol] | several | 1.6.1.1 | k141_9_291 and k141_9_293 | -
Thioredoxin reductase (NADPH) | H+ + NADPH + Oxidized thioredoxin -> NADP+ + Reduced thioredoxin | cytosol | 1.6.4.5, 1.8.1.9 | k141_15_17 or k141_19_16 or k141_8_30 or (k141_15_17 and k141_19_16) | -
NADPH Quinone Reductase (Menaquinone-8) | H+ + Menaquinone 8 + NADPH -> Menaquinol 8 + NADP+ | cytosol | - | k141_9_322 | -
Trithionate Reductase | Menaquinol 8 [cytosol] + Trithionate [periplasm] -> 4 H+ [cytosol] + Menaquinone 8 [cytosol] + Sulfite [periplasm] + Thiosulfate [periplasm] | several | - | - | -

Genes: k141_28_25, k141_28_26, k141_28_27, k141_6_2, k141_9_322, k141_9_291, k141_9_293, k141_9_292, k141_24_326, k141_9_132, k141_9_149, k141_9_150, k141_15_17, k141_19_16, k141_8_30

Subsystem: Oxidative Phosphorylation